Reactions with no subsystem in an organism or community that the file does not name (part 21 of 50)
Subsystem of ViNE_precursor (diCenzo-GC/ViNE_Reconstruction), a genome-scale metabolic model of an organism or community that the file does not name. It holds 8748 reactions and 7012 genes.

- BacteroidIIp_cpd00001 + BacteroidIIp_cpd01133 ⇌ BacteroidIIp_cpd00108 + BacteroidIIp_cpd00382 in the cytosol. Stachyose galactohydrolase, encoded by BacteroidIIp_smb21648 or BacteroidIIp_smb21643.
- BacteroidIIp_cpd00001 + BacteroidIIp_cpd00002 → BacteroidIIp_cpd00067 + BacteroidIIp_cpd00009 + BacteroidIIp_cpd00008 in the cytosol. NGAM reaction, no gene assigned.
- BacteroidIIp_cpd00001 + BacteroidIIp_cpd02311 → BacteroidIIp_cpd00344 in the cytosol. Imidazolonepropionase, encoded by BacteroidIIp_smb21166.
- BacteroidIIp_cpd00292 ⇌ BacteroidIIp_cpd00001 + BacteroidIIp_cpd02068 in the cytosol. (S)-3-Hydroxy-3-methylglutaryl-CoA hydro-lyase, encoded by BacteroidIIp_smb21126.
- BacteroidIIp_cpd00001 + BacteroidIIp_cpd02187 ⇌ BacteroidIIp_cpd03572 in the cytosol. 3-hydroxyisobutyryl-CoA hydrolase   1, encoded by BacteroidIIp_smc01153.
- BacteroidIIp_cpd00001 + BacteroidIIp_cpd03572 → BacteroidIIp_cpd00067 + BacteroidIIp_cpd00010 + BacteroidIIp_cpd00876 in the cytosol. 3-hydroxyisobutyryl-CoA hydrolase   1, encoded by BacteroidIIp_smb20752.
- BacteroidIIp_cpd02691 ⇌ BacteroidIIp_cpd00001 + BacteroidIIp_cpd02125 in the cytosol. 3-hydroxymethylbutyryl-CoA hydrolase   1, encoded by BacteroidIIp_smc01153.
- BacteroidIIp_cpd00001 + BacteroidIIp_cpd00053 → BacteroidIIp_cpd00023 + BacteroidIIp_cpd00013 in the cytosol. L-glutamine amidohydrolase, encoded by BacteroidIIp_smc00486.
- BacteroidIIp_cpd00001 + BacteroidIIp_cpd00288 → BacteroidIIp_cpd00072 + BacteroidIIp_cpd00013 in the cytosol. D-Glucosamine-6-phosphate ketol isomerase, encoded by BacteroidIIp_smc02877.
- BacteroidIIp_cpd00235 ⇌ BacteroidIIp_cpd00072 in the cytosol. Mannose-6-phosphate isomerase, encoded by BacteroidIIp_smc03111.
- BacteroidIIp_cpd00079 ⇌ BacteroidIIp_cpd00072 in the cytosol. D Glucose 6 phosphate ketol isomerase, encoded by BacteroidIIp_smc02042.
- BacteroidIIp_cpd00001 + BacteroidIIp_cpd02631 → BacteroidIIp_cpd16540 in the cytosol. THcHDO hydrolase, encoded by BacteroidIIp_smc01166.
- BacteroidIIp_cpd16540 ⇌ BacteroidIIp_cpd04242 in the cytosol. 5-deoxy-D-glucuronate aldose-ketose-isomerase, encoded by BacteroidIIp_smc00432.
- BacteroidIIp_cpd00001 + BacteroidIIp_cpd23713 → BacteroidIIp_cpd00067 + BacteroidIIp_cpd00020 + BacteroidIIp_cpd00159 in the cytosol. 2,4-diketo-3-deoxy-L-fuconate hydrolase, encoded by BacteroidIIp_smb21112.
- BacteroidIIp_cpd00001 + BacteroidIIp_cpd00349 → BacteroidIIp_cpd00009 + BacteroidIIp_cpd00238 in the cytosol. Sedoheptulose 1,7-bisphosphate 1-phosphohydrolase, encoded by BacteroidIIp_smb20202.
- BacteroidIIp_cpd00001 + BacteroidIIp_cpd00201 → BacteroidIIp_cpd00067 + BacteroidIIp_cpd00087 + BacteroidIIp_cpd00047 in the cytosol. 10 Formyltetrahydrofolate amidohydrolase, encoded by BacteroidIIp_smc04154.
- BacteroidIIp_cpd00001 + BacteroidIIp_cpd00007 + BacteroidIIp_cpdNMLP ⇌ BacteroidIIp_cpd00129 + BacteroidIIp_cpd00025 + BacteroidIIp_cpd00055 in the cytosol. N-methyl-L-proline N-demethylation, encoded by BacteroidIIp_smb21570.
- BacteroidIIp_cpd00002 + BacteroidIIp_cpd00129 + BacteroidIIp_cpd11920 → BacteroidIIp_cpd00012 + BacteroidIIp_cpd00018 + BacteroidIIp_cpd12164 in the cytosol. L-Prolyl-tRNA(Pro) synthetase, encoded by BacteroidIIp_smc01934.
- BacteroidIIp_cpd00001 + BacteroidIIp_cpd11476 → BacteroidIIp_cpd00067 + BacteroidIIp_cpd11493 + BacteroidIIp_cpd00214 in the cytosol. Hexadecanoyl-ACP hydrolase, encoded by BacteroidIIp_BacteroidIIp_Unknown_29.
- BacteroidIIp_cpd00001 + BacteroidIIp_cpd03126 ⇌ BacteroidIIp_cpd03113 in the cytosol. trans-Hexadec-2-enoyl-CoA hydratase, encoded by BacteroidIIp_smc02227.
- BacteroidIIp_cpd00001 + BacteroidIIp_cpd03127 ⇌ BacteroidIIp_cpd03115 in the cytosol. trans-Tetradec-2-enoyl-CoA hydratase, encoded by BacteroidIIp_smc02227.
- BacteroidIIp_cpd00001 + BacteroidIIp_cpd02060 ⇌ BacteroidIIp_cpd03116 in the cytosol. 2-trans-Dodecenoyl-CoA hydratase, encoded by BacteroidIIp_smc02227.
- BacteroidIIp_cpd00001 + BacteroidIIp_cpd03129 ⇌ BacteroidIIp_cpd03118 in the cytosol. trans-Dec-2-enoyl-CoA hydratase, encoded by BacteroidIIp_smc02227.
- BacteroidIIp_cpd00001 + BacteroidIIp_cpd03130 ⇌ BacteroidIIp_cpd03120 in the cytosol. trans-Oct-2-enoyl-CoA hydratase, encoded by BacteroidIIp_smc02227.
- BacteroidIIp_cpd00001 + BacteroidIIp_cpd03125 ⇌ BacteroidIIp_cpd03122 in the cytosol. trans-Hex-2-enoyl-CoA hydratase, encoded by BacteroidIIp_smc02227.
- BacteroidIIp_cpd00001 + BacteroidIIp_cpd00673 → BacteroidIIp_cpd00067 + BacteroidIIp_cpd03034 in the cytosol. 5 6-Dihydrothymine deaminase, encoded by BacteroidIIp_smc01821.
- BacteroidIIp_cpd00001 + BacteroidIIp_cpd00114 → BacteroidIIp_cpd00009 + BacteroidIIp_cpd00246 in the cytosol. IMP phosphatase, encoded by BacteroidIIp_smc04018 and BacteroidIIp_smc02063.
- BacteroidIIp_cpd00001 + BacteroidIIp_cpd00296 → BacteroidIIp_cpd00009 + BacteroidIIp_cpd00277 in the cytosol. dGMP phosphatase, encoded by BacteroidIIp_smc04018 and BacteroidIIp_smc02063.
- BacteroidIIp_cpd00001 + BacteroidIIp_cpd00311 → BacteroidIIp_cpd00105 + BacteroidIIp_cpd00207 in the cytosol. Guanosine ribohydrolase, encoded by BacteroidIIp_smc03175 or BacteroidIIp_smc01105 or BacteroidIIp_smb21277.
- BacteroidIIp_cpd00001 + BacteroidIIp_cpd00497 → BacteroidIIp_cpd00009 + BacteroidIIp_cpd01217 in the cytosol. XMP phosphatase, encoded by BacteroidIIp_smc04018 and BacteroidIIp_smc02063.
- BacteroidIIp_cpd00001 + BacteroidIIp_cpd01217 → BacteroidIIp_cpd00105 + BacteroidIIp_cpd00309 in the cytosol. Xanthosine ribohydrolase, encoded by BacteroidIIp_smc03175 or BacteroidIIp_smc01105 or BacteroidIIp_smb21277.
- 2 BacteroidIIp_cpd00001 + BacteroidIIp_cpd00007 + BacteroidIIp_cpd00300 → BacteroidIIp_cpd00011 + BacteroidIIp_cpd00025 + BacteroidIIp_cpd01092 in the cytosol. Uricase, encoded by BacteroidIIp_smc01534.
- BacteroidIIp_cpd00001 + BacteroidIIp_cpd11474 → BacteroidIIp_cpd00067 + BacteroidIIp_cpd11493 + BacteroidIIp_cpd01107 in the cytosol. Decanoyl-ACP hydrolase, encoded by BacteroidIIp_BacteroidIIp_Unknown_35.
- BacteroidIIp_cpdNFIM10 ⇌ BacteroidIIp_cpd00001 + BacteroidIIp_cpdNFIM1 in the cytosol. Oxo-acyl-NodF (16:1) dehydratase, encoded by BacteroidIIp_smc02092.
- BacteroidIIp_cpd00001 + BacteroidIIp_cpd00045 → BacteroidIIp_cpd00009 + BacteroidIIp_cpd00018 in the cytosol. Adenosine-3 5-bisphosphate 3-phosphohydrolase, encoded by BacteroidIIp_smb21225 or BacteroidIIp_smc01952.
- BacteroidIIp_cpd00001 [cytosol] + BacteroidIIp_cpd00002 [cytosol] + BacteroidIIp_cpdNodF [cytosol] → BacteroidIIp_cpd00067 [cytosol] + BacteroidIIp_cpd00009 [cytosol] + BacteroidIIp_cpd00008 [cytosol] + BacteroidIIp_cpdNodF [extracellular space]. Nod factor export, encoded by BacteroidIIp_sma0864 and BacteroidIIp_sma0863.
- BacteroidIIp_cpd00001 [cytosol] + BacteroidIIp_cpd00002 [cytosol] + BacteroidIIp_cpd00129 [extracellular space] → BacteroidIIp_cpd00067 [cytosol] + BacteroidIIp_cpd00009 [cytosol] + BacteroidIIp_cpd00008 [cytosol] + BacteroidIIp_cpd00129 [cytosol]. L-proline ABC transport, encoded by (BacteroidIIp_smc00672 and BacteroidIIp_smc00671 and BacteroidIIp_smc00670) or (BacteroidIIp_smc02118 and BacteroidIIp_smc02119 and BacteroidIIp_smc02120 and BacteroidIIp_smc02121).
- BacteroidIIp_cpd00001 [cytosol] + BacteroidIIp_cpd00002 [cytosol] + BacteroidIIp_cpd00366 [extracellular space] → BacteroidIIp_cpd00067 [cytosol] + BacteroidIIp_cpd00009 [cytosol] + BacteroidIIp_cpd00008 [cytosol] + BacteroidIIp_cpd00366 [cytosol]. Adonitol ABC transport, encoded by BacteroidIIp_smc01624 and BacteroidIIp_smc01625 and BacteroidIIp_smc01626 and BacteroidIIp_smc01627 and BacteroidIIp_smc01628.
- BacteroidIIp_cpd00001 [cytosol] + BacteroidIIp_cpd00002 [cytosol] + BacteroidIIp_cpd00107 [extracellular space] → BacteroidIIp_cpd00067 [cytosol] + BacteroidIIp_cpd00009 [cytosol] + BacteroidIIp_cpd00008 [cytosol] + BacteroidIIp_cpd00107 [cytosol]. L-leucine ABC transport, encoded by (BacteroidIIp_smc01946 and BacteroidIIp_smc01948 and BacteroidIIp_smc01949 and BacteroidIIp_smc01950 and BacteroidIIp_smc01951) or (BacteroidIIp_smc02118 and BacteroidIIp_smc02119 and BacteroidIIp_smc02120 and BacteroidIIp_smc02121).
- BacteroidIIp_cpd00002 + BacteroidIIp_cpd00107 + BacteroidIIp_cpd11916 → BacteroidIIp_cpd00012 + BacteroidIIp_cpd00018 + BacteroidIIp_cpd12003 in the cytosol. L-Leucyl-tRNA(Leu) synthetase, encoded by BacteroidIIp_smc02804.
- BacteroidIIp_cpd00001 [cytosol] + BacteroidIIp_cpd00002 [cytosol] + BacteroidIIp_cpd00156 [extracellular space] → BacteroidIIp_cpd00067 [cytosol] + BacteroidIIp_cpd00009 [cytosol] + BacteroidIIp_cpd00008 [cytosol] + BacteroidIIp_cpd00156 [cytosol]. L-valine ABC transport, encoded by (BacteroidIIp_smc01946 and BacteroidIIp_smc01948 and BacteroidIIp_smc01949 and BacteroidIIp_smc01950 and BacteroidIIp_smc01951) or (BacteroidIIp_smc02118 and BacteroidIIp_smc02119 and BacteroidIIp_smc02120 and BacteroidIIp_smc02121).
- BacteroidIIp_cpd00002 + BacteroidIIp_cpd00156 + BacteroidIIp_cpd11924 → BacteroidIIp_cpd00012 + BacteroidIIp_cpd00018 + BacteroidIIp_cpd12133 in the cytosol. L-Valyl-tRNA(Val) synthetase, encoded by BacteroidIIp_smc02080.
- BacteroidIIp_cpd00001 [cytosol] + BacteroidIIp_cpd00002 [cytosol] + BacteroidIIp_cpd00322 [extracellular space] → BacteroidIIp_cpd00067 [cytosol] + BacteroidIIp_cpd00009 [cytosol] + BacteroidIIp_cpd00008 [cytosol] + BacteroidIIp_cpd00322 [cytosol]. L-isoleucine ABC transport, encoded by ((BacteroidIIp_smc01946 or BacteroidIIp_smc00078) and BacteroidIIp_smc01948 and BacteroidIIp_smc01949 and BacteroidIIp_smc01950 and BacteroidIIp_smc01951) or (BacteroidIIp_smc02118 and BacteroidIIp_smc02119 and BacteroidIIp_smc02120 and BacteroidIIp_smc02121).
- BacteroidIIp_cpd00002 + BacteroidIIp_cpd00322 + BacteroidIIp_cpd11915 → BacteroidIIp_cpd00012 + BacteroidIIp_cpd00018 + BacteroidIIp_cpd12256 in the cytosol. L-Isoleucyl:tRNA(Ile) synthetase, encoded by BacteroidIIp_smc00908.
- BacteroidIIp_cpd00001 [cytosol] + BacteroidIIp_cpd00002 [cytosol] + BacteroidIIp_cpd00382 [extracellular space] → BacteroidIIp_cpd00067 [cytosol] + BacteroidIIp_cpd00009 [cytosol] + BacteroidIIp_cpd00008 [cytosol] + BacteroidIIp_cpd00382 [cytosol]. Raffinose ABC transport, encoded by BacteroidIIp_smb21644 and BacteroidIIp_smb21645 and BacteroidIIp_smb21646 and BacteroidIIp_smb21647.
- BacteroidIIp_cpd00001 [cytosol] + BacteroidIIp_cpd00002 [cytosol] + BacteroidIIp_cpd01133 [extracellular space] → BacteroidIIp_cpd00067 [cytosol] + BacteroidIIp_cpd00009 [cytosol] + BacteroidIIp_cpd00008 [cytosol] + BacteroidIIp_cpd01133 [cytosol]. Stachyose transport via diffusion, encoded by BacteroidIIp_smb21644 and BacteroidIIp_smb21645 and BacteroidIIp_smb21646 and BacteroidIIp_smb21647.
- BacteroidIIp_cpd00001 [cytosol] + BacteroidIIp_cpd00002 [cytosol] + BacteroidIIp_cpd00132 [extracellular space] → BacteroidIIp_cpd00067 [cytosol] + BacteroidIIp_cpd00009 [cytosol] + BacteroidIIp_cpd00008 [cytosol] + BacteroidIIp_cpd00132 [cytosol]. L-asparagine ABC transport, encoded by (BacteroidIIp_sma0104 and BacteroidIIp_sma0105 and BacteroidIIp_sma0106 and BacteroidIIp_sma0108 and BacteroidIIp_sma0110) or (BacteroidIIp_smc02118 and BacteroidIIp_smc02119 and BacteroidIIp_smc02120 and BacteroidIIp_smc02121).
- BacteroidIIp_cpd00001 [cytosol] + BacteroidIIp_cpd00002 [cytosol] + BacteroidIIp_cpd00023 [extracellular space] → BacteroidIIp_cpd00067 [cytosol] + BacteroidIIp_cpd00009 [cytosol] + BacteroidIIp_cpd00008 [cytosol] + BacteroidIIp_cpd00023 [cytosol]. L-glutamate ABC transport, encoded by BacteroidIIp_smc02118 and BacteroidIIp_smc02119 and BacteroidIIp_smc02120 and BacteroidIIp_smc02121.
- BacteroidIIp_cpd00001 [cytosol] + BacteroidIIp_cpd00002 [cytosol] + BacteroidIIp_cpd00053 [extracellular space] → BacteroidIIp_cpd00067 [cytosol] + BacteroidIIp_cpd00009 [cytosol] + BacteroidIIp_cpd00008 [cytosol] + BacteroidIIp_cpd00053 [cytosol]. L-glutamine ABC transport, encoded by BacteroidIIp_smc02118 and BacteroidIIp_smc02119 and BacteroidIIp_smc02120 and BacteroidIIp_smc02121.
- BacteroidIIp_cpd00001 [cytosol] + BacteroidIIp_cpd00002 [cytosol] + BacteroidIIp_cpd03696 [extracellular space] → BacteroidIIp_cpd00067 [cytosol] + BacteroidIIp_cpd00009 [cytosol] + BacteroidIIp_cpd00008 [cytosol] + BacteroidIIp_cpd03696 [cytosol]. Arbutin ABC transport, encoded by BacteroidIIp_smc04256 and BacteroidIIp_smc04257 and BacteroidIIp_smc04258 and BacteroidIIp_smc04259.
- BacteroidIIp_cpd00001 [cytosol] + BacteroidIIp_cpd00002 [cytosol] + BacteroidIIp_cpd00100 [extracellular space] → BacteroidIIp_cpd00067 [cytosol] + BacteroidIIp_cpd00009 [cytosol] + BacteroidIIp_cpd00008 [cytosol] + BacteroidIIp_cpd00100 [cytosol]. Glycerol ABC transport, encoded by BacteroidIIp_smc02514 and BacteroidIIp_smc02515 and BacteroidIIp_smc02516 and BacteroidIIp_smc02517 and BacteroidIIp_smc02518 and BacteroidIIp_smc02519.
- BacteroidIIp_cpd00001 [cytosol] + BacteroidIIp_cpd00002 [cytosol] + BacteroidIIp_cpd00794 [extracellular space] → BacteroidIIp_cpd00067 [cytosol] + BacteroidIIp_cpd00009 [cytosol] + BacteroidIIp_cpd00008 [cytosol] + BacteroidIIp_cpd00794 [cytosol]. D-trehalose ABC transport, encoded by (BacteroidIIp_smb20325 and BacteroidIIp_smb20326 and BacteroidIIp_smb20327 and BacteroidIIp_smb20328) or (BacteroidIIp_smc03061 and BacteroidIIp_smc03062 and BacteroidIIp_smc03063 and BacteroidIIp_smc03065).
- BacteroidIIp_cpd00001 [cytosol] + BacteroidIIp_cpd00002 [cytosol] + BacteroidIIp_cpd00179 [extracellular space] → BacteroidIIp_cpd00067 [cytosol] + BacteroidIIp_cpd00009 [cytosol] + BacteroidIIp_cpd00008 [cytosol] + BacteroidIIp_cpd00179 [cytosol]. Maltose ABC transport, encoded by (BacteroidIIp_smb20325 and BacteroidIIp_smb20326 and BacteroidIIp_smb20327 and BacteroidIIp_smb20328) or (BacteroidIIp_smc03061 and BacteroidIIp_smc03062 and BacteroidIIp_smc03063 and BacteroidIIp_smc03065).
- BacteroidIIp_cpd00001 [cytosol] + BacteroidIIp_cpd00002 [cytosol] + BacteroidIIp_cpd00154 [extracellular space] → BacteroidIIp_cpd00067 [cytosol] + BacteroidIIp_cpd00009 [cytosol] + BacteroidIIp_cpd00008 [cytosol] + BacteroidIIp_cpd00154 [cytosol]. D-xylose ABC transport, encoded by BacteroidIIp_smb20902 and BacteroidIIp_smb20903 and BacteroidIIp_smb20904.
- BacteroidIIp_cpd00154 ⇌ BacteroidIIp_cpd00259 in the cytosol. D-xylose isomerase, encoded by BacteroidIIp_smc03163.
- BacteroidIIp_cpd00001 [cytosol] + BacteroidIIp_cpd00002 [cytosol] + BacteroidIIp_cpd00121 [extracellular space] → BacteroidIIp_cpd00067 [cytosol] + BacteroidIIp_cpd00009 [cytosol] + BacteroidIIp_cpd00008 [cytosol] + BacteroidIIp_cpd00121 [cytosol]. M-inositol ABC transport, encoded by BacteroidIIp_smb20712 and BacteroidIIp_smb20713 and BacteroidIIp_smb20714.
- BacteroidIIp_cpd00001 [cytosol] + BacteroidIIp_cpd00002 [cytosol] + BacteroidIIp_cpd00314 [extracellular space] → BacteroidIIp_cpd00067 [cytosol] + BacteroidIIp_cpd00009 [cytosol] + BacteroidIIp_cpd00008 [cytosol] + BacteroidIIp_cpd00314 [cytosol]. D-mannitol ABC transport, encoded by BacteroidIIp_smc01496 and BacteroidIIp_smc01497 and BacteroidIIp_smc01498 and BacteroidIIp_smc01499.
- BacteroidIIp_cpd00001 [cytosol] + BacteroidIIp_cpd00002 [cytosol] + BacteroidIIp_cpd00020 [extracellular space] → BacteroidIIp_cpd00067 [cytosol] + BacteroidIIp_cpd00020 [cytosol] + BacteroidIIp_cpd00009 [cytosol] + BacteroidIIp_cpd00008 [cytosol]. Pyruvate ABC transport, encoded by (BacteroidIIp_smb21351 and BacteroidIIp_smb21352 and BacteroidIIp_smb21353) or (BacteroidIIp_smc02772 and BacteroidIIp_smc02773 and BacteroidIIp_smc02774).
- BacteroidIIp_cpd00001 [cytosol] + BacteroidIIp_cpd00002 [cytosol] + BacteroidIIp_cpd00069 [extracellular space] → BacteroidIIp_cpd00067 [cytosol] + BacteroidIIp_cpd00009 [cytosol] + BacteroidIIp_cpd00008 [cytosol] + BacteroidIIp_cpd00069 [cytosol]. L-tyrosine ABC transport, encoded by BacteroidIIp_smc02118 and BacteroidIIp_smc02119 and BacteroidIIp_smc02120 and BacteroidIIp_smc02121.
- BacteroidIIp_cpd00002 + BacteroidIIp_cpd00069 + BacteroidIIp_cpd11751 → BacteroidIIp_cpd00012 + BacteroidIIp_cpd00018 + BacteroidIIp_cpd12194 in the cytosol. L-Tyrosyl-tRNA(Tyr) synthetase, encoded by BacteroidIIp_smc00526.
- BacteroidIIp_cpd00001 [cytosol] + BacteroidIIp_cpd00002 [cytosol] + BacteroidIIp_cpd00035 [extracellular space] → BacteroidIIp_cpd00067 [cytosol] + BacteroidIIp_cpd00009 [cytosol] + BacteroidIIp_cpd00008 [cytosol] + BacteroidIIp_cpd00035 [cytosol]. L-alanine ABC transport, encoded by BacteroidIIp_smc02118 and BacteroidIIp_smc02119 and BacteroidIIp_smc02120 and BacteroidIIp_smc02121.
- BacteroidIIp_cpd00971 [extracellular space] + BacteroidIIp_cpd00035 [extracellular space] ⇌ BacteroidIIp_cpd00035 [cytosol] + BacteroidIIp_cpd00971 [cytosol]. alanine reversible transport via sodium symport, encoded by BacteroidIIp_smc04263.
- 2 BacteroidIIp_cpd00971 [extracellular space] + BacteroidIIp_cpd00540 [extracellular space] ⇌ 2 BacteroidIIp_cpd00971 [cytosol] + BacteroidIIp_cpd00540 [cytosol]. Glycine betaine transport via Na+ symport, encoded by BacteroidIIp_smb20333.
- 2 BacteroidIIp_cpd00971 [extracellular space] + BacteroidIIp_cpd07061 [extracellular space] ⇌ 2 BacteroidIIp_cpd00971 [cytosol] + BacteroidIIp_cpd07061 [cytosol]. Proline betaine (stachydrine) transport via Na+ symport, encoded by BacteroidIIp_smb20333.
- BacteroidIIp_cpd00971 [extracellular space] + BacteroidIIp_cpd00117 [extracellular space] ⇌ BacteroidIIp_cpd00117 [cytosol] + BacteroidIIp_cpd00971 [cytosol]. D-alanine transport via proton symport, encoded by BacteroidIIp_smc04263.
- BacteroidIIp_cpd00001 [cytosol] + BacteroidIIp_cpd00002 [cytosol] + BacteroidIIp_cpd00182 [extracellular space] → BacteroidIIp_cpd00067 [cytosol] + BacteroidIIp_cpd00009 [cytosol] + BacteroidIIp_cpd00008 [cytosol] + BacteroidIIp_cpd00182 [cytosol]. Adenosine ABC transport, encoded by BacteroidIIp_smc04127 and BacteroidIIp_smc04126 and BacteroidIIp_smc04125 and BacteroidIIp_BacteroidIIp_Unknown_37.
- BacteroidIIp_cpd00001 [cytosol] + BacteroidIIp_cpd00002 [cytosol] + BacteroidIIp_cpd00246 [extracellular space] → BacteroidIIp_cpd00067 [cytosol] + BacteroidIIp_cpd00009 [cytosol] + BacteroidIIp_cpd00008 [cytosol] + BacteroidIIp_cpd00246 [cytosol]. Inosine ABC transport, encoded by BacteroidIIp_smc04127 and BacteroidIIp_smc04126 and BacteroidIIp_smc04125 and BacteroidIIp_BacteroidIIp_Unknown_38.
- BacteroidIIp_cpd00001 [cytosol] + BacteroidIIp_cpd00002 [cytosol] + BacteroidIIp_cpd00249 [extracellular space] → BacteroidIIp_cpd00067 [cytosol] + BacteroidIIp_cpd00009 [cytosol] + BacteroidIIp_cpd00008 [cytosol] + BacteroidIIp_cpd00249 [cytosol]. Uridine ABC transport, encoded by BacteroidIIp_smc01823 and BacteroidIIp_smc01825 and BacteroidIIp_smc01826 and BacteroidIIp_smc01827.
- BacteroidIIp_cpd00001 [cytosol] + BacteroidIIp_cpd00002 [cytosol] + BacteroidIIp_cpd00751 [extracellular space] → BacteroidIIp_cpd00067 [cytosol] + BacteroidIIp_cpd00009 [cytosol] + BacteroidIIp_cpd00008 [cytosol] + BacteroidIIp_cpd00751 [cytosol]. L-fucose ABC transport, encoded by BacteroidIIp_smb21103 and BacteroidIIp_smb21104 and BacteroidIIp_smb21105 and BacteroidIIp_smb21106.
- BacteroidIIp_cpd00001 [cytosol] + BacteroidIIp_cpd00002 [cytosol] + BacteroidIIp_cpd00054 [extracellular space] → BacteroidIIp_cpd00067 [cytosol] + BacteroidIIp_cpd00009 [cytosol] + BacteroidIIp_cpd00008 [cytosol] + BacteroidIIp_cpd00054 [cytosol]. L-serine ABC transport, encoded by BacteroidIIp_smc02118 and BacteroidIIp_smc02119 and BacteroidIIp_smc02120 and BacteroidIIp_smc02121.
- BacteroidIIp_cpd00054 + BacteroidIIp_cpd02210 → BacteroidIIp_cpd00001 + BacteroidIIp_cpd00102 + BacteroidIIp_cpd00065 in the cytosol. L-serine hydrolase, encoded by BacteroidIIp_smc02765 and BacteroidIIp_smc02766.
- BacteroidIIp_cpd00001 [cytosol] + BacteroidIIp_cpd00002 [cytosol] + BacteroidIIp_cpd00540 [extracellular space] → BacteroidIIp_cpd00067 [cytosol] + BacteroidIIp_cpd00009 [cytosol] + BacteroidIIp_cpd00008 [cytosol] + BacteroidIIp_cpd00540 [cytosol]. Glycine betaine ABC transport, encoded by BacteroidIIp_smc01642 and BacteroidIIp_smc01643 and BacteroidIIp_smc01644 and BacteroidIIp_smc01645.
- BacteroidIIp_cpd00001 [cytosol] + BacteroidIIp_cpd00002 [cytosol] + BacteroidIIp_cpd07061 [extracellular space] → BacteroidIIp_cpd00067 [cytosol] + BacteroidIIp_cpd00009 [cytosol] + BacteroidIIp_cpd00008 [cytosol] + BacteroidIIp_cpd07061 [cytosol]. Proline betaine (stachydrine) ABC transport, encoded by (BacteroidIIp_smc00672 and BacteroidIIp_smc00671 and BacteroidIIp_smc00670) or (BacteroidIIp_smc01642 and BacteroidIIp_smc01643 and BacteroidIIp_smc01644 and BacteroidIIp_smc01645).
- BacteroidIIp_cpd00001 [cytosol] + BacteroidIIp_cpd00002 [cytosol] + BacteroidIIp_cpd00128 [extracellular space] → BacteroidIIp_cpd00067 [cytosol] + BacteroidIIp_cpd00009 [cytosol] + BacteroidIIp_cpd00008 [cytosol] + BacteroidIIp_cpd00128 [cytosol]. Adenine ABC transport, encoded by BacteroidIIp_smc04127 and BacteroidIIp_smc04126 and BacteroidIIp_smc04125 and BacteroidIIp_BacteroidIIp_Unknown_39.
- BacteroidIIp_cpd00001 [cytosol] + BacteroidIIp_cpd00002 [cytosol] + BacteroidIIp_cpd00207 [extracellular space] → BacteroidIIp_cpd00067 [cytosol] + BacteroidIIp_cpd00009 [cytosol] + BacteroidIIp_cpd00008 [cytosol] + BacteroidIIp_cpd00207 [cytosol]. Guanine transport via diffusion, encoded by BacteroidIIp_smc04127 and BacteroidIIp_smc04126 and BacteroidIIp_smc04125 and BacteroidIIp_BacteroidIIp_Unknown_40.
- BacteroidIIp_cpd00001 [cytosol] + BacteroidIIp_cpd00002 [cytosol] + BacteroidIIp_cpd00311 [extracellular space] → BacteroidIIp_cpd00067 [cytosol] + BacteroidIIp_cpd00009 [cytosol] + BacteroidIIp_cpd00008 [cytosol] + BacteroidIIp_cpd00311 [cytosol]. Guanosine transport via diffusion, encoded by BacteroidIIp_smc04127 and BacteroidIIp_smc04126 and BacteroidIIp_smc04125 and BacteroidIIp_BacteroidIIp_Unknown_41.
- BacteroidIIp_cpd00001 [cytosol] + BacteroidIIp_cpd00002 [cytosol] + BacteroidIIp_cpd00274 [extracellular space] → BacteroidIIp_cpd00067 [cytosol] + BacteroidIIp_cpd00009 [cytosol] + BacteroidIIp_cpd00008 [cytosol] + BacteroidIIp_cpd00274 [cytosol]. L-citrulline ABC transport, encoded by BacteroidIIp_smb21095 and BacteroidIIp_smb21096 and BacteroidIIp_smb21097 and BacteroidIIp_BacteroidIIp_Unknown_42.
- BacteroidIIp_cpd00001 [cytosol] + BacteroidIIp_cpd00002 [cytosol] + BacteroidIIp_cpd00073 [extracellular space] → BacteroidIIp_cpd00067 [cytosol] + BacteroidIIp_cpd00009 [cytosol] + BacteroidIIp_cpd00008 [cytosol] + BacteroidIIp_cpd00073 [cytosol]. Urea ABC transprot, encoded by BacteroidIIp_smb21707 and BacteroidIIp_smb20602 and BacteroidIIp_smb20603 and BacteroidIIp_smb20604 and BacteroidIIp_smb20605.
- BacteroidIIp_cpd00001 [cytosol] + BacteroidIIp_cpd00002 [cytosol] + BacteroidIIp_cpd00378 [extracellular space] → BacteroidIIp_cpd00067 [cytosol] + BacteroidIIp_cpd00009 [cytosol] + BacteroidIIp_cpd00008 [cytosol] + BacteroidIIp_cpd00378 [cytosol]. Formamide ABC transport, encoded by BacteroidIIp_smb20181 and BacteroidIIp_smb20182 and BacteroidIIp_smb20183 and BacteroidIIp_smb20184 and BacteroidIIp_smb20185.
- BacteroidIIp_cpd00001 [cytosol] + BacteroidIIp_cpd00002 [cytosol] + BacteroidIIp_cpd00209 [extracellular space] → BacteroidIIp_cpd00067 [cytosol] + BacteroidIIp_cpd00009 [cytosol] + BacteroidIIp_cpd00008 [cytosol] + BacteroidIIp_cpd00209 [cytosol]. Nitrate ABC transport, encoded by BacteroidIIp_sma0585 and BacteroidIIp_sma0583 and BacteroidIIp_sma0581.
- BacteroidIIp_cpd00001 [cytosol] + BacteroidIIp_cpd00002 [cytosol] + BacteroidIIp_cpd00092 [extracellular space] → BacteroidIIp_cpd00067 [cytosol] + BacteroidIIp_cpd00009 [cytosol] + BacteroidIIp_cpd00008 [cytosol] + BacteroidIIp_cpd00092 [cytosol]. Uracil ABC transport, encoded by BacteroidIIp_smc01823 and BacteroidIIp_smc01825 and BacteroidIIp_smc01826 and BacteroidIIp_smc01827.
- BacteroidIIp_cpd00001 [cytosol] + BacteroidIIp_cpd00002 [cytosol] + BacteroidIIp_cpd00118 [extracellular space] → BacteroidIIp_cpd00067 [cytosol] + BacteroidIIp_cpd00009 [cytosol] + BacteroidIIp_cpd00008 [cytosol] + BacteroidIIp_cpd00118 [cytosol]. Putrescine ABC transport, encoded by BacteroidIIp_smc01652 and BacteroidIIp_smc01653 and BacteroidIIp_smc01654 and BacteroidIIp_smc01655.
- BacteroidIIp_cpd00001 [cytosol] + BacteroidIIp_cpd00002 [cytosol] + BacteroidIIp_cpd00152 [extracellular space] → BacteroidIIp_cpd00067 [cytosol] + BacteroidIIp_cpd00009 [cytosol] + BacteroidIIp_cpd00008 [cytosol] + BacteroidIIp_cpd00152 [cytosol]. Agmatine ABC transport, encoded by BacteroidIIp_smc01652 and BacteroidIIp_smc01653 and BacteroidIIp_smc01654 and BacteroidIIp_smc01655.
- BacteroidIIp_cpd00001 [cytosol] + BacteroidIIp_cpd00002 [cytosol] + BacteroidIIp_cpd00122 [extracellular space] → BacteroidIIp_cpd00067 [cytosol] + BacteroidIIp_cpd00009 [cytosol] + BacteroidIIp_cpd00008 [cytosol] + BacteroidIIp_cpd00122 [cytosol]. N-Acetyl-D-Glucosamine ABC transport, encoded by BacteroidIIp_smc02873 and BacteroidIIp_smc02872 and BacteroidIIp_smc02871 and BacteroidIIp_smc02869.
- BacteroidIIp_cpd00001 + BacteroidIIp_cpd00196 → BacteroidIIp_cpd00067 + BacteroidIIp_cpd00009 + BacteroidIIp_cpd00029 in the cytosol. Acetyl phosphate phosphohydrolase, encoded by BacteroidIIp_smb20590.
- BacteroidIIp_cpd00001 + BacteroidIIp_cpd00081 + BacteroidIIp_cpd00007 → BacteroidIIp_cpd00048 + BacteroidIIp_cpd00025 in the cytosol. Sulfite:oxygen oxidoreductase, encoded by BacteroidIIp_smc04049.
- BacteroidIIp_cpd00001 + BacteroidIIp_cpd00084 → BacteroidIIp_cpd00067 + BacteroidIIp_cpd00020 + BacteroidIIp_cpd00013 + BacteroidIIp_cpd00239 in the cytosol. L Cysteine L homocysteine lyase deaminating, encoded by BacteroidIIp_smc02117.
- BacteroidIIp_cpd00722 + BacteroidIIp_cpd00239 → BacteroidIIp_cpd00029 + BacteroidIIp_cpd00084 in the cytosol. Cysteine synthase, encoded by BacteroidIIp_smc00421 or BacteroidIIp_smc01174.
- BacteroidIIp_cpd00002 + BacteroidIIp_cpd00084 + BacteroidIIp_cpd11910 → BacteroidIIp_cpd00012 + BacteroidIIp_cpd00018 + BacteroidIIp_cpd12255 in the cytosol. L-Cysteinyl-tRNA(Cys) synthetase, encoded by BacteroidIIp_smc02551.
- BacteroidIIp_cpd00084 + BacteroidIIp_cpd00052 + BacteroidIIp_cpd02201 → BacteroidIIp_cpd00067 + BacteroidIIp_cpd00012 + BacteroidIIp_cpd00046 + BacteroidIIp_cpd02666 in the cytosol. Phosphopantothenate---cysteine ligase, encoded by BacteroidIIp_smc01161.
- BacteroidIIp_cpd00084 → BacteroidIIp_cpd00035 + BacteroidIIp_cpd00074 in the cytosol. sulphur atom for Fe–S cluster biogenesis, encoded by BacteroidIIp_smc00529.
- BacteroidIIp_cpd00239 + BacteroidIIp_cpd00822 → BacteroidIIp_cpd00036 + BacteroidIIp_cpd00135 in the cytosol. O-succinylhomoserine sulfhydrylase, encoded by BacteroidIIp_smc02217.
- BacteroidIIp_cpd00001 + BacteroidIIp_cpd00095 → BacteroidIIp_cpd00009 + BacteroidIIp_cpd00157 in the cytosol. Glycerone phosphate phosphohydrolase alkaline optimum, encoded by BacteroidIIp_smc01907 or BacteroidIIp_smc03108.
- BacteroidIIp_cpd00001 + BacteroidIIp_cpd00867 → BacteroidIIp_cpd00009 + BacteroidIIp_cpd00121 in the cytosol. myo Inositol 1 phosphate phosphahydrolase, encoded by BacteroidIIp_smc03994 or BacteroidIIp_smb20362 or BacteroidIIp_smb20159 or BacteroidIIp_smb20150.
- BacteroidIIp_cpd00001 + BacteroidIIp_cpd00203 → BacteroidIIp_cpd00067 + BacteroidIIp_cpd00009 + BacteroidIIp_cpd00169 in the cytosol. 3 Phospho D glyceroyl phosphate phosphohydrolase, encoded by BacteroidIIp_smb20590.
- BacteroidIIp_cpd00482 ⇌ BacteroidIIp_cpd00169 in the cytosol. Phosphoglycerate mutase, encoded by BacteroidIIp_smc02838 or BacteroidIIp_smc00006.
- BacteroidIIp_cpd00001 + BacteroidIIp_cpd02182 → BacteroidIIp_cpd00067 + BacteroidIIp_cpd00042 + BacteroidIIp_cpd00221 in the cytosol. S 2 Hydroxyacylglutathione hydrolase, encoded by BacteroidIIp_smc00708 or BacteroidIIp_smb20991 or BacteroidIIp_smb20992.
- BacteroidIIp_cpd00001 + BacteroidIIp_cpd00003 + BacteroidIIp_cpd00448 → 2 BacteroidIIp_cpd00067 + BacteroidIIp_cpd00004 + BacteroidIIp_cpd00223 in the cytosol. D Glyceraldehyde NAD oxidoreductase, encoded by BacteroidIIp_sma0796 or BacteroidIIp_sma0220.
- BacteroidIIp_cpd00001 + BacteroidIIp_cpd00299 → BacteroidIIp_cpd00009 + BacteroidIIp_cpd00412 in the cytosol. 5 nucleotidase dUMP, encoded by BacteroidIIp_smc04018 and BacteroidIIp_smc02063.
- BacteroidIIp_cpd00001 + BacteroidIIp_cpd00523 → BacteroidIIp_cpd00009 + BacteroidIIp_cpd00794 in the cytosol. Trehalose-6-phosphate phosphohydrolase, encoded by BacteroidIIp_BacteroidIIp_Unknown_45.
- BacteroidIIp_cpd02234 ⇌ BacteroidIIp_cpd00001 + BacteroidIIp_cpd00650 in the cytosol. 3R 3 Hydroxybutanoyl CoA hydro lyase, encoded by BacteroidIIp_sma1408 or BacteroidIIp_smc04398.
- BacteroidIIp_cpd00001 [cytosol] + BacteroidIIp_cpd00002 [cytosol] + BacteroidIIp_cpd00080 [extracellular space] → BacteroidIIp_cpd00067 [cytosol] + BacteroidIIp_cpd00009 [cytosol] + BacteroidIIp_cpd00008 [cytosol] + BacteroidIIp_cpd00080 [cytosol]. sn Glycerol ABC transport, encoded by (BacteroidIIp_smc02516 or BacteroidIIp_smb20418) or (BacteroidIIp_smc02517 or BacteroidIIp_smb20417 or BacteroidIIp_smc02514) or BacteroidIIp_smb20416 or (BacteroidIIp_smb20419 or BacteroidIIp_smc02518 or BacteroidIIp_smc02519).
- BacteroidIIp_cpd00080 + BacteroidIIp_cpdPG1 → BacteroidIIp_cpd00009 + BacteroidIIp_cpdPG2 in the cytosol. C16:1-SN-glycerol-3-phosphate acetyltransferase reaction 2, encoded by BacteroidIIp_smc01362.
- BacteroidIIp_cpd11476 + BacteroidIIp_cpdPG2 → BacteroidIIp_cpd11493 + BacteroidIIp_cpdPG3 in the cytosol. C16:0-SN-glycerol-3-phosphate acetyltransferase (C16:1), encoded by BacteroidIIp_smc00714.
- BacteroidIIp_cpd00080 + BacteroidIIp_cpdPG7 → BacteroidIIp_cpd00009 + BacteroidIIp_cpdPG8 in the cytosol. C16:0-SN-glycerol-3-phosphate acetyltransferase reaction 2, encoded by BacteroidIIp_smc01362.
- BacteroidIIp_cpd11476 + BacteroidIIp_cpdPG8 → BacteroidIIp_cpd11493 + BacteroidIIp_cpdPG9 in the cytosol. C16:0-SN-glycerol-3-phosphate acetyltransferase (C16:0), encoded by BacteroidIIp_smc00714.
- BacteroidIIp_cpdUS16 + BacteroidIIp_cpdPG8 → BacteroidIIp_cpd11493 + BacteroidIIp_cpdPG23 in the cytosol. C18:1-SN-glycerol-3-phosphate acetyltransferase (C16:0), encoded by BacteroidIIp_smc02490 or BacteroidIIp_smc02158.
- BacteroidIIp_cpdUS16 + BacteroidIIp_cpdPG8 → BacteroidIIp_cpd11493 + BacteroidIIp_cpdSL14 in the cytosol. C18:1-SN-glycerol-3-phosphate acetyltransferase (C16:0), encoded by BacteroidIIp_smc00714.
- BacteroidIIp_cpd00080 + BacteroidIIp_cpdPG13 → BacteroidIIp_cpd00009 + BacteroidIIp_cpdPG14 in the cytosol. C18:1-SN-glycerol-3-phosphate acetyltransferase reaction 2, encoded by BacteroidIIp_smc01362.
- BacteroidIIp_cpdUS12 + BacteroidIIp_cpdPG14 → BacteroidIIp_cpd11493 + BacteroidIIp_cpdPG15 in the cytosol. C16:1-SN-glycerol-3-phosphate acetyltransferase (C18:1), encoded by BacteroidIIp_smc00714.
- BacteroidIIp_cpd11476 + BacteroidIIp_cpdPG14 → BacteroidIIp_cpd11493 + BacteroidIIp_cpdPG19 in the cytosol. C16:0-SN-glycerol-3-phosphate acetyltransferase (C18:1), encoded by BacteroidIIp_smc00714.
- BacteroidIIp_cpdUS16 + BacteroidIIp_cpdPG14 → BacteroidIIp_cpd11493 + BacteroidIIp_cpdPG35 in the cytosol. C18:1-SN-glycerol-3-phosphate acetyltransferase (C18:1), encoded by BacteroidIIp_smc02490 or BacteroidIIp_smc02158.
- BacteroidIIp_cpd15268 + BacteroidIIp_cpdPG14 → BacteroidIIp_cpd11493 + BacteroidIIp_cpdSL22 in the cytosol. C18:0-SN-glycerol-3-phosphate acetyltransferase (C18:1), encoded by BacteroidIIp_smc00714.
- BacteroidIIp_cpd00001 [cytosol] + BacteroidIIp_cpd00002 [cytosol] + BacteroidIIp_cpd00264 [extracellular space] → BacteroidIIp_cpd00067 [cytosol] + BacteroidIIp_cpd00009 [cytosol] + BacteroidIIp_cpd00008 [cytosol] + BacteroidIIp_cpd00264 [cytosol]. Spermidine ABC transport, encoded by BacteroidIIp_smc01652 and BacteroidIIp_smc01653 and BacteroidIIp_smc01654 and BacteroidIIp_smc01655.
- BacteroidIIp_cpd00001 [cytosol] + BacteroidIIp_cpd00002 [cytosol] + BacteroidIIp_cpd00305 [extracellular space] → BacteroidIIp_cpd00067 [cytosol] + BacteroidIIp_cpd00009 [cytosol] + BacteroidIIp_cpd00008 [cytosol] + BacteroidIIp_cpd00305 [cytosol]. Thiamin ABC transport, encoded by BacteroidIIp_smc03869 and BacteroidIIp_smc03871 and (BacteroidIIp_smc03870 or BacteroidIIp_smc01607).
- BacteroidIIp_cpd00002 + BacteroidIIp_cpd00305 → BacteroidIIp_cpd00067 + BacteroidIIp_cpd00056 + BacteroidIIp_cpd00018 in the cytosol. ATP thiamin pyrophosphotransferase, encoded by BacteroidIIp_smc03867.
- BacteroidIIp_cpd00001 [cytosol] + BacteroidIIp_cpd00002 [cytosol] + BacteroidIIp_cpd00060 [extracellular space] → BacteroidIIp_cpd00067 [cytosol] + BacteroidIIp_cpd00009 [cytosol] + BacteroidIIp_cpd00008 [cytosol] + BacteroidIIp_cpd00060 [cytosol]. L Methionine ABC transport, encoded by BacteroidIIp_smc03157 and BacteroidIIp_smc03158 and BacteroidIIp_smc03159.
- BacteroidIIp_cpd00060 [extracellular space] ⇌ BacteroidIIp_cpd00060 [cytosol]. L-methionine transport via diffusion, no gene assigned.
- BacteroidIIp_cpd00001 [cytosol] + BacteroidIIp_cpd00002 [cytosol] + BacteroidIIp_cpd00058 [cytosol] → BacteroidIIp_cpd00067 [cytosol] + BacteroidIIp_cpd00009 [cytosol] + BacteroidIIp_cpd00008 [cytosol] + BacteroidIIp_cpd00058 [extracellular space]. Copper export via ATPase, encoded by BacteroidIIp_sma0621 or BacteroidIIp_sma0771 or BacteroidIIp_sma1163.
- BacteroidIIp_cpd00001 [cytosol] + BacteroidIIp_cpd00002 [cytosol] + BacteroidIIp_cpd00058 [extracellular space] → BacteroidIIp_cpd00067 [cytosol] + BacteroidIIp_cpd00009 [cytosol] + BacteroidIIp_cpd00008 [cytosol] + BacteroidIIp_cpd00058 [cytosol]. Copper transport via ABC system, encoded by BacteroidIIp_sma0621 or BacteroidIIp_sma0771 or BacteroidIIp_sma1163.
- BacteroidIIp_cpd00001 [cytosol] + BacteroidIIp_cpd00002 [cytosol] + BacteroidIIp_cpd01017 [extracellular space] → BacteroidIIp_cpd00067 [cytosol] + BacteroidIIp_cpd00009 [cytosol] + BacteroidIIp_cpd00008 [cytosol] + BacteroidIIp_cpd01017 [cytosol]. Dipeptide transport via ABC system cgly, encoded by (BacteroidIIp_smc00786 and BacteroidIIp_smc00787 and BacteroidIIp_smc00788 and BacteroidIIp_smc00789 and BacteroidIIp_smc00790) or (BacteroidIIp_smc01525 and BacteroidIIp_smc01526 and BacteroidIIp_smc01527 and BacteroidIIp_smc01528 and BacteroidIIp_smc01529).
- BacteroidIIp_cpd00001 [cytosol] + BacteroidIIp_cpd00002 [cytosol] + BacteroidIIp_cpd11574 [extracellular space] → BacteroidIIp_cpd00067 [cytosol] + BacteroidIIp_cpd00009 [cytosol] + BacteroidIIp_cpd00008 [cytosol] + BacteroidIIp_cpd11574 [cytosol]. Molybdate ABC transport, encoded by BacteroidIIp_smc03196 and BacteroidIIp_smc03197 and BacteroidIIp_smc03198.
- 16 BacteroidIIp_cpd00001 + 16 BacteroidIIp_cpd00002 + 4 BacteroidIIp_cpd11620 + BacteroidIIp_cpd00528 → 6 BacteroidIIp_cpd00067 + 16 BacteroidIIp_cpd00009 + 16 BacteroidIIp_cpd00008 + 4 BacteroidIIp_cpd11621 + BacteroidIIp_cpd11640 + 2 BacteroidIIp_cpdFixed in the cytosol. nitrogenase, encoded by BacteroidIIp_sma0825 and BacteroidIIp_sma0827 and BacteroidIIp_sma0829 and BacteroidIIp_sma0822 and BacteroidIIp_sma0819 and BacteroidIIp_sma1211 and BacteroidIIp_sma1210 and BacteroidIIp_sma0814 and BacteroidIIp_sma0873.
- BacteroidIIp_cpd11640 [cytosol] → BacteroidIIp_cpd11640 [extracellular space]. H2 diffusion out, no gene assigned.
- BacteroidIIp_cpd11640 [extracellular space] → NoduleIIp_HYDROGEN-MOLECULE [C]. EXCT rev MNXM195, no gene assigned.
- NoduleIIp_HYDROGEN-MOLECULE [C] → BacteroidIIp_cpd11640 [extracellular space]. EXCT for MNXM195, no gene assigned.
- BacteroidIIp_cpd00001 [cytosol] + BacteroidIIp_cpd00002 [cytosol] + BacteroidIIp_cpd00039 [extracellular space] → BacteroidIIp_cpd00067 [cytosol] + BacteroidIIp_cpd00009 [cytosol] + BacteroidIIp_cpd00008 [cytosol] + BacteroidIIp_cpd00039 [cytosol]. L-lysine ABC transport, encoded by BacteroidIIp_sma0104 and BacteroidIIp_sma0105 and BacteroidIIp_sma0106 and BacteroidIIp_sma0108 and BacteroidIIp_sma0110.
- BacteroidIIp_cpd00039 [cytosol] + BacteroidIIp_cpd00067 [compartment p] → BacteroidIIp_cpd00067 [cytosol] + BacteroidIIp_cpd00039 [extracellular space]. LYSt3r, encoded by BacteroidIIp_smc01425.
- 0.25 NoduleIIp_ATP [C] + BacteroidIIp_cpd00039 [extracellular space] → 0.25 NoduleIIp_PROTON [C] + 0.25 NoduleIIp_Pi [C] + 0.25 NoduleIIp_ADP [C] + NoduleIIp_LYS [C]. EXCT rev MNXM78, no gene assigned.
- 0.25 NoduleIIp_ATP [C] + NoduleIIp_LYS [C] → 0.25 NoduleIIp_PROTON [C] + 0.25 NoduleIIp_Pi [C] + 0.25 NoduleIIp_ADP [C] + BacteroidIIp_cpd00039 [extracellular space]. EXCT for MNXM78, no gene assigned.
- BacteroidIIp_cpd00001 [cytosol] + BacteroidIIp_cpd00002 [cytosol] + BacteroidIIp_cpd00205 [extracellular space] → BacteroidIIp_cpd00067 [cytosol] + BacteroidIIp_cpd00009 [cytosol] + BacteroidIIp_cpd00008 [cytosol] + BacteroidIIp_cpd00205 [cytosol]. Potassium ABC transporter, encoded by BacteroidIIp_sma2333 and BacteroidIIp_sma2329 and BacteroidIIp_sma2331.
- BacteroidIIp_cpd00001 [cytosol] + BacteroidIIp_cpd00002 [cytosol] + BacteroidIIp_cpd00066 [extracellular space] → BacteroidIIp_cpd00067 [cytosol] + BacteroidIIp_cpd00009 [cytosol] + BacteroidIIp_cpd00008 [cytosol] + BacteroidIIp_cpd00066 [cytosol]. L-phenylalanine ABC transport, encoded by BacteroidIIp_smc02118 and BacteroidIIp_smc02119 and BacteroidIIp_smc02120 and BacteroidIIp_smc02121.
- BacteroidIIp_cpd00002 + BacteroidIIp_cpd00066 + BacteroidIIp_cpd11919 → BacteroidIIp_cpd00012 + BacteroidIIp_cpd00018 + BacteroidIIp_cpd12335 in the cytosol. L-Phenylalanyl-tRNA(Phe) synthetase, encoded by BacteroidIIp_smc00365 and BacteroidIIp_smc00366.
- BacteroidIIp_cpd00001 [cytosol] + BacteroidIIp_cpd00002 [cytosol] + BacteroidIIp_cpd00084 [extracellular space] → BacteroidIIp_cpd00067 [cytosol] + BacteroidIIp_cpd00009 [cytosol] + BacteroidIIp_cpd00008 [cytosol] + BacteroidIIp_cpd00084 [cytosol]. L-cysteine ABC transport, encoded by BacteroidIIp_smc02118 and BacteroidIIp_smc02119 and BacteroidIIp_smc02120 and BacteroidIIp_smc02121.